Lactobacillus plantarum strain FlyG20.2.6 (Tjmoutinho/Lactobacillus): Glutathione metabolism
Organism: Lactiplantibacillus plantarum
5 reactions and 5 genes.
The model file names no subsystems; reactions are grouped by the subsystem or pathway that their identifiers have in BiGG, VMH, KEGG or MetaCyc, so a group may be only a fragment of its pathway.

reaction | equation | compartment | EC | gene rule | PMID
rxn00650_c: L-cysteinylglycine dipeptidase | H2O + Cys-Gly <=> Glycine + L-Cysteine | cytosol | 3.4.11.1, 3.4.11.2, 3.4.11.23 | 1590_._609_._peg_._519 or 1590_._609_._peg_._2933 | -
rxn00351_c: gamma-L-Glutamyl-L-cysteine:glycine ligase (ADP-forming) | ATP + Glycine + gamma-Glutamylcysteine => ADP + Phosphate + GSH + H+ | cytosol | 6.3.2.3 | 1590_._609_._peg_._89 | -
rxn00205_c: Glutathione:hydrogen-peroxide oxidoreductase | H2O2 + 2 GSH => 2 H2O + Oxidized glutathione | cytosol | 1.11.1.9 | 1590_._609_._peg_._493 or 1590_._609_._peg_._493 | -
rxn06060_c: Thiosulfate:thiol sulfurtransferase | 2 GSH + H2S2O3 <=> H+ + Sulfite + Oxidized glutathione + H2S | cytosol | 2.8.1.3 | 1590_._609_._peg_._835 | -
rxn00646_c: L-Glutamate:L-cysteine gamma-ligase (ADP-forming) | ATP + L-Glutamate + L-Cysteine => ADP + Phosphate + H+ + gamma-Glutamylcysteine | cytosol | 6.3.2.2 | 1590_._609_._peg_._89 | -